Inositol phosphate metabolism in Enterococcus faecalis RMC5
Subsystem of AGORA2 Enterococcus faecalis RMC5, a genome-scale metabolic model of Enterococcus faecalis RMC5, version 2.01. It holds 3 reactions and 1 gene.

1. Myo-Inositol 1-Phosphatase (MI1PP), EC 3.1.3.25
   Water + 1D-myo-inositol 1-phosphate(2-) → myo-inositol + hydrogenphosphate  (cytosol)
   Genes: WMI_RS13375

2. Myo-Inositol 3-Phosphatase (MI3PP), EC 3.1.3.25
   Water + 1D-myo-inositol 3-phosphate(2-) → myo-inositol + hydrogenphosphate  (cytosol)
   Genes: WMI_RS13375

3. Myo-Inositol 4-Phosphatase (MI4PP), EC 3.1.3.25
   Water + 1D-myo-inositol 4-phosphate(2-) → myo-inositol + hydrogenphosphate  (cytosol)
   Genes: WMI_RS13375